P3_G6 (Mvgnu/glyclact): Tyrosine, Tryptophan, and Phenylalanine Metabolism
Organism: an organism or community that the file does not name
22 reactions and 26 genes.
The model file names no subsystems; reactions are grouped by the subsystem or pathway that their identifiers have in BiGG, VMH, KEGG or MetaCyc, so a group may be only a fragment of its pathway.

reaction | equation | compartment | EC | gene rule | PMID
DDPA: 3-deoxy-D-arabino-heptulosonate 7-phosphate synthetase | D-Erythrose 4-phosphate + H2O + Phosphoenolpyruvate -> 2-Dehydro-3-deoxy-D-arabino-heptonate 7-phosphate + Phosphate | cytosol | 2.5.1.54 | ACHFPADA_01129 | -
DHQS: 3-dehydroquinate synthase | 2-Dehydro-3-deoxy-D-arabino-heptonate 7-phosphate -> 3-Dehydroquinate + Phosphate | cytosol | 4.2.3.4 | ACHFPADA_01495 | -
DHQTi: 3-dehydroquinate dehydratase, irreversible | 3-Dehydroquinate -> 3-Dehydroshikimate + H2O | cytosol | 4.2.1.10 | ACHFPADA_01496 or ACHFPADA_03328 | -
SHK3Dr: Shikimate dehydrogenase | 3-Dehydroshikimate + H+ + NADPH <-> NADP+ + Shikimate | cytosol | 1.1.1.25, 1.1.1.282 | ACHFPADA_01492 or ACHFPADA_02586 | -
SHKK: Shikimate kinase | ATP + Shikimate -> ADP + H+ + Shikimate 5-phosphate | cytosol | 2.7.1.71 | ACHFPADA_01494 | -
PSCVT: 3-phosphoshikimate 1-carboxyvinyltransferase | Phosphoenolpyruvate + Shikimate 5-phosphate <-> 5-O-(1-Carboxyvinyl)-3-phosphoshikimate + Phosphate | cytosol | 2.5.1.19 | ACHFPADA_03494 | -
CHORS: Chorismate synthase | 5-O-(1-Carboxyvinyl)-3-phosphoshikimate -> Chorismate + Phosphate | cytosol | 4.2.3.5 | ACHFPADA_01493 | -
ANS: Anthranilate synthase | Chorismate + L-Glutamine -> Anthranilate + L-Glutamate + H+ + Pyruvate | cytosol | 4.1.3.27 | ACHFPADA_01266 and ACHFPADA_02642 | -
ANPRT: Anthranilate phosphoribosyltransferase | Anthranilate + 5-Phospho-alpha-D-ribose 1-diphosphate -> Diphosphate + N-(5-Phospho-D-ribosyl)anthranilate | cytosol | 2.4.2.18 | ACHFPADA_01175 | -
PRAIi: Phosphoribosylanthranilate isomerase (irreversible) | N-(5-Phospho-D-ribosyl)anthranilate -> 1-(2-Carboxyphenylamino)-1-deoxy-D-ribulose 5-phosphate | cytosol | 5.3.1.24 | ACHFPADA_01037 | -
IGPS: Indole-3-glycerol-phosphate synthase | 1-(2-Carboxyphenylamino)-1-deoxy-D-ribulose 5-phosphate + H+ -> C'-(3-Indolyl)-glycerol 3-phosphate + CO2 + H2O | cytosol | 4.1.1.48 | ACHFPADA_01521 | -
TRPS1: Tryptophan synthase (indoleglycerol phosphate) | C'-(3-Indolyl)-glycerol 3-phosphate + L-Serine -> Glyceraldehyde 3-phosphate + H2O + L-Tryptophan | cytosol | 4.2.1.20 | ACHFPADA_01522 or (ACHFPADA_01522 and ACHFPADA_01523) | -
TRPS3: Tryptophan synthase (indoleglycerol phosphate) | C'-(3-Indolyl)-glycerol 3-phosphate -> Glyceraldehyde 3-phosphate + Indole | cytosol | 4.1.2.8, 4.2.1.20 | ACHFPADA_01522 and ACHFPADA_01523 | -
TRPS2: Tryptophan synthase (indole) | Indole + L-Serine -> H2O + L-Tryptophan | cytosol | 4.2.1.122, 4.2.1.20 | ACHFPADA_01522 or (ACHFPADA_01522 and ACHFPADA_01523) | -
PHETA1: Phenylalanine transaminase | 2-Oxoglutarate + L-Phenylalanine <-> L-Glutamate + Phenylpyruvate | cytosol | 2.6.1.1, 2.6.1.5, 2.6.1.57, 2.6.1.9 | ACHFPADA_00086 or ACHFPADA_00349 or ACHFPADA_00569 or ACHFPADA_03095 or ACHFPADA_03483 | -
TYRTA: Tyrosine transaminase | 2-Oxoglutarate + L-Tyrosine <-> 3-(4-Hydroxyphenyl)pyruvate + L-Glutamate | cytosol | 2.6.1.1, 2.6.1.5, 2.6.1.57, 2.6.1.9 | ACHFPADA_00086 or ACHFPADA_00569 or ACHFPADA_03095 or ACHFPADA_03483 | -
TYRTAi: Tyrosine transaminase  irreversible | 3-(4-Hydroxyphenyl)pyruvate + L-Glutamate -> 2-Oxoglutarate + L-Tyrosine | cytosol | 2.6.1.1, 2.6.1.5, 2.6.1.57, 2.6.1.9 | ACHFPADA_00349 or ACHFPADA_00569 | -
CHORM: Chorismate mutase | Chorismate -> Prephenate | cytosol | 5.4.99.5 | ACHFPADA_02533 | -
PPND: Prephenate dehydrogenase | NAD+ + Prephenate -> 3-(4-Hydroxyphenyl)pyruvate + CO2 + NADH | cytosol | 1.3.1.12 | ACHFPADA_01084 or ACHFPADA_02533 | -
PPNDH: Prephenate dehydratase | H+ + Prephenate -> CO2 + H2O + Phenylpyruvate | cytosol | 4.2.1.51, 4.2.1.91 | ACHFPADA_00189 | -
INDPYRD: Indole 3 pyruvate decarboxylase | H+ + Indolepyruvate <-> CO2 + Indole 3 acetaldehyde | cytosol | 4.1.1.43, 4.1.1.74 | - | -
ALDD20y: Aldehyde dehydrogenase  indole 3 acetaldehyde  NADP | H2O + Indole 3 acetaldehyde + NADP+ -> 2 H+ + Indole 3 acetate + NADPH | cytosol | 1.2.1.5 | ACHFPADA_02652 or ACHFPADA_02717 | -